Phosphatidylcholine Biosynthesis PC(14:1(9Z)/20:0) (SMP0070020, PW071036)

Organism: Mus musculus
Category: Metabolic

Reactions:
1. PS(14:1(9Z)/20:0) => PE(14:1(9Z)/20:0) + Carbon dioxide; catalysed by Phosphatidylserine decarboxylase proenzyme, mitochondrial (Pisd)
2. Transport: PE(14:1(9Z)/20:0) [Endoplasmic Reticulum Membrane] => PE(14:1(9Z)/20:0) [Mitochondrial membrane]
3. Transport: PE(14:1(9Z)/20:0) [Mitochondrial Inner Membrane] => PE(14:1(9Z)/20:0) [Mitochondrial membrane]
4. PE(14:1(9Z)/20:0) + S-Adenosylmethionine => S-Adenosylhomocysteine + PE-NMe(14:1(9Z)/20:0); catalysed by Phosphatidylethanolamine N-methyltransferase (Pemt)
5. PE-NMe(14:1(9Z)/20:0) + S-Adenosylmethionine => S-Adenosylhomocysteine + PE-NMe2(14:1(9Z)/20:0); catalysed by Phosphatidylethanolamine N-methyltransferase (Pemt); EC 2.1.1.71
6. S-Adenosylmethionine + PE-NMe2(14:1(9Z)/20:0) => S-Adenosylhomocysteine + PC(14:1(9Z)/20:0); catalysed by Phosphatidylethanolamine N-methyltransferase (Pemt); EC 2.1.1.71
7. Transport: PC(14:1(9Z)/20:0) [Endoplasmic Reticulum Membrane] => PC(14:1(9Z)/20:0) [Mitochondrial membrane]
8. Ethanolamine + Adenosine triphosphate => Adenosine diphosphate + Hydrogen Ion + O-Phosphoethanolamine; catalysed by Choline kinase alpha (Chka); EC 2.7.1.82
9. Cytidine triphosphate + O-Phosphoethanolamine => CDP-Ethanolamine + Pyrophosphate; catalysed by Ethanolamine-phosphate cytidylyltransferase (Pcyt2); EC 2.7.7.14
10. CDP-Ethanolamine + DG(14:1(9Z)/20:0/0:0) => Cytidine monophosphate + PE(14:1(9Z)/20:0); catalysed by Choline/ethanolaminephosphotransferase 1 (Cept1)
11. Choline + Adenosine triphosphate => Adenosine diphosphate + Phosphorylcholine; catalysed by Choline kinase alpha (Chka)
12. Cytidine triphosphate + Phosphorylcholine => CDP-Choline + Pyrophosphate; catalysed by Choline-phosphate cytidylyltransferase A (Pcyt1a); EC 2.7.7.15
13. DG(14:1(9Z)/20:0/0:0) + CDP-Choline => Cytidine monophosphate + PC(14:1(9Z)/20:0) + Hydrogen Ion; catalysed by Choline/ethanolaminephosphotransferase 1 (Cept1)

Proteins:
Choline-phosphate cytidylyltransferase A (Pcyt1a, P49586); Ethanolamine-phosphate cytidylyltransferase (Pcyt2, Q922E4); Choline kinase alpha (Chka, O54804); Choline/ethanolaminephosphotransferase 1 (Cept1, Q8BGS7); Phosphatidylethanolamine N-methyltransferase (Pemt, Q61907); Phosphatidylserine decarboxylase proenzyme, mitochondrial (Pisd, Q8BSF4)

Metabolites:
Adenosine diphosphate; Adenosine triphosphate; CDP-Choline; CDP-Ethanolamine; Carbon dioxide; Choline; Cytidine monophosphate; Cytidine triphosphate; DG(14:1(9Z)/20:0/0:0); Ethanolamine; Hydrogen Ion; O-Phosphoethanolamine; PC(14:1(9Z)/20:0); PE(14:1(9Z)/20:0); PE-NMe(14:1(9Z)/20:0); PE-NMe2(14:1(9Z)/20:0); PS(14:1(9Z)/20:0); Phosphorylcholine; Pyrophosphate; S-Adenosylhomocysteine; S-Adenosylmethionine

Description:
Phosphatidylcholines (PC) are a class of phospholipids that incorporate a phosphocholine headgroup into a diacylglycerol backbone. They are the most abundant phospholipid in eukaryotic cell membranes and has both structural and signalling roles. In eukaryotes, there exist two phosphatidylcholine biosynthesis pathways: the Kennedy pathway and the methylation pathway. The Kennedy pathway begins with the direct phosphorylation of free choline into phosphocholine followed by conversion into CDP-choline and subsequently phosphatidylcholine. It is the major synthesis route in animals. The methylation pathway involves the 3 successive methylations of phosphatidylethanolamine to form phosphatidylcholine. The first reaction of the Kennedy pathway involves the cytosol-localized enzyme choline/ethanolamine kinase catalyzing the conversion of choline into phosphocholine. Second, choline-phosphate cytidylyltransferase, localized to the endoplasmic reticulum membrane, catalyzes the conversion of phosphocholine to CDP-choline. Last, choline/ethanolaminephosphotransferase catalyzes phosphatidylcholine biosynthesis from CDP-choline. It requires either magnesium or manganese ions as cofactors. A parallel Kennedy pathway forms phosphatidylethanolamine from ethanolamine - the only difference being a different enzyme, ethanolamine-phosphate cytidylyltransferase, catalyzing the second step. Phosphatidylethanolamine is also synthesized from phosphatidylserine in the mitochondrial membrane by phosphatidylserine decarboxylase. Phosphatidylethanolamine funnels into the methylation pathway in which phosphatidylethanolamine N-methyltransferase (PEMT) then catalyzes three sequential N-methylation steps to convert phosphatidylethanolamine to phosphatidylcholine. PEMT uses S-adenosyl-L-methionine as a methyl donor.